A KEGG organism pathway
Organism: Bacillus halotolerans (Prokaryotes > Bacteria > Bacilli > Bacillus)
Derived from the reference map by orthology, which does not show that the pathway is active here.
Only part of this genome's gene assignments is listed here. (part 1 of 2)

Reaction sequence 1 (genes listed for only part of it)
Step 1: Oxaloacetate + Propanoyl-CoA <=> 2-Methylcitrate. Reaction R00931.
Step 2: 2-Methylcitrate <=> 2-Methyl-trans-aconitate. Reaction R11263.
Step 3: 2-Methyl-trans-aconitate <=> (Z)-But-2-ene-1,2,3-tricarboxylate. Reaction R11264.
Alternative to steps 2-3: 2-Methylcitrate <=> (Z)-But-2-ene-1,2,3-tricarboxylate. 2-Methylcitrate <=> (Z)-But-2-ene-1,2,3-tricarboxylate + H2O (R04424, EC 4.2.1.79). Catalysed by 2-methylcitrate dehydratase: prpD (DIC78_19390).
Step 4: (Z)-But-2-ene-1,2,3-tricarboxylate <=> (2S,3R)-3-Hydroxybutane-1,2,3-tricarboxylate. (2S,3R)-3-Hydroxybutane-1,2,3-tricarboxylate <=> (Z)-But-2-ene-1,2,3-tricarboxylate + H2O (R04425, EC 4.2.1.99). Catalysed by aconitate hydratase A / 2-methylisocitrate dehydratase: acnA (DIC78_00190).
Step 5: (2S,3R)-3-Hydroxybutane-1,2,3-tricarboxylate <=> Succinate. (2S,3R)-3-Hydroxybutane-1,2,3-tricarboxylate <=> Pyruvate + Succinate (R00409, EC 4.1.3.30). Catalysed by methylisocitrate lyase: prpB (DIC78_19395).
Step 6: Succinate <=> Fumarate. Quinone + Succinate <=> Hydroquinone + Fumarate (R02164, EC 1.3.5.1). Catalysed by succinate dehydrogenase flavoprotein subunit: DIC78_17410; succinate dehydrogenase iron-sulfur subunit: DIC78_17415; succinate dehydrogenase cytochrome b subunit: DIC78_17405.
Step 7: Fumarate <=> (S)-Malate. (S)-Malate <=> Fumarate + H2O (R01082, EC 4.2.1.2). Catalysed by fumarate hydratase, class II: fumC (DIC78_14640), fumC (DIC78_18330).
Step 8: (S)-Malate <=> Oxaloacetate. (S)-Malate + NAD+ <=> Oxaloacetate + NADH + H+ (R00342, EC 1.1.1.37). Catalysed by malate dehydrogenase: mdh (DIC78_17045).

Reaction sequence 2
Step 1: D-Ribulose 5-phosphate + Formaldehyde <=> D-arabino-Hex-3-ulose 6-phosphate (R05338, EC 4.1.2.43). Catalysed by 3-hexulose-6-phosphate synthase: hxlA (DIC78_08240).
Step 2: D-arabino-Hex-3-ulose 6-phosphate <=> D-Fructose 6-phosphate (R05339, EC 5.3.1.27). Catalysed by 6-phospho-3-hexuloisomerase: hxlB (DIC78_08245).
Step 3: D-Fructose 6-phosphate <=> D-Fructose 1,6-bisphosphate. ATP + D-Fructose 6-phosphate <=> ADP + D-Fructose 1,6-bisphosphate (R00756, EC 2.7.1.11). Catalysed by 6-phosphofructokinase 1: pfkA (DIC78_17010).
Step 4: D-Fructose 1,6-bisphosphate <=> D-Glyceraldehyde 3-phosphate. D-Fructose 1,6-bisphosphate <=> Glycerone phosphate + D-Glyceraldehyde 3-phosphate (R01068, EC 4.1.2.13). Catalysed by fructose-bisphosphate aldolase, class II: DIC78_12425.

Reaction sequence 3 (genes listed for only part of it)
Step 1: D-Fructose 6-phosphate + D-Glyceraldehyde 3-phosphate <=> D-Erythrose 4-phosphate + D-Xylulose 5-phosphate (R01067, EC 2.2.1.1). Catalysed by transketolase: tkt (DIC78_00245).
Step 2: D-Erythrose 4-phosphate + D-Fructose 6-phosphate <=> Sedoheptulose 7-phosphate + D-Glyceraldehyde 3-phosphate. Sedoheptulose 7-phosphate + D-Glyceraldehyde 3-phosphate <=> D-Erythrose 4-phosphate + D-Fructose 6-phosphate (R08575, EC 2.2.1.2). Catalysed by transaldolase: fsa (DIC78_12430).
Step 3: Sedoheptulose 7-phosphate + D-Glyceraldehyde 3-phosphate <=> D-Ribose 5-phosphate + D-Xylulose 5-phosphate (R01641, EC 2.2.1.1). Catalysed by transketolase: tkt.
Step 4: D-Xylulose 5-phosphate <=> D-Ribulose 5-phosphate. Reaction R01529.
Step 5: D-Ribulose 5-phosphate <=> D-Ribose 5-phosphate. D-Ribose 5-phosphate <=> D-Ribulose 5-phosphate (R01056, EC 5.3.1.6). Catalysed by ribose 5-phosphate isomerase B: rpiB (DIC78_12525).

Reaction sequence 4 (genes listed for only part of it)
Step 1: Sulfate <=> Adenylyl sulfate. ATP + Sulfate <=> Diphosphate + Adenylyl sulfate (R00529, EC 2.7.7.4). Catalysed by sulfate adenylyltransferase: sat (DIC78_01595), sat (DIC78_04140).
Step 2: Adenylyl sulfate <=> 3'-Phosphoadenylyl sulfate. ATP + Adenylyl sulfate <=> ADP + 3'-Phosphoadenylyl sulfate (R00509, EC 2.7.1.25). Catalysed by adenylylsulfate kinase: cysC (DIC78_01590), cysC (DIC78_04145).
Step 3: 3'-Phosphoadenylyl sulfate <=> Sulfite. Thioredoxin + 3'-Phosphoadenylyl sulfate <=> Thioredoxin disulfide + Sulfite + Adenosine 3',5'-bisphosphate (R02021, EC 1.8.4.8). Catalysed by phosphoadenosine phosphosulfate reductase: DIC78_01605.
Step 4: Sulfite <=> Hydrogen sulfide. Reaction R00858 or R00859.

Reaction sequence 5
Step 1: Nitrate <=> Nitrite. Nitrite + Acceptor + H2O <=> Nitrate + Reduced acceptor (R00798, EC 1.7.99.-). Catalysed by nitrate reductase / nitrite oxidoreductase, beta subunit: narH (DIC78_12345); nitrate reductase gamma subunit: narI (DIC78_12355).
Step 2: Nitrite <=> Ammonia. Ammonia + 3 NAD+ + 2 H2O <=> Nitrite + 3 NADH + 3 H+ (R00787, EC 1.7.1.4). Catalysed by nitrite reductase [NAD(P)H] small subunit: nirD (DIC78_08340); nitrite reductase [NAD(P)H] large subunit: DIC78_08335. Alternatively: Ammonia + 3 NADP+ + 2 H2O <=> Nitrite + 3 NADPH + 3 H+ (R00789, EC 1.7.1.4). Catalysed by nitrite reductase [NAD(P)H] small subunit: nirD; nitrite reductase [NAD(P)H] large subunit: DIC78_08335.

Reaction sequence 6
Step 1: Acetyl-CoA <=> Acetyl phosphate. Acetyl-CoA + Orthophosphate <=> CoA + Acetyl phosphate (R00230, EC 2.3.1.8). Catalysed by phosphate acetyltransferase: pta (DIC78_12145).
Step 2: Acetyl phosphate <=> Acetate. ATP + Acetate <=> ADP + Acetyl phosphate (R00315, EC 2.7.2.1). Catalysed by acetate kinase: DIC78_16860.

Reaction sequence 7 (genes listed for only part of it)
Step 1: CO2 + D-Ribulose 1,5-bisphosphate <=> 3-Phospho-D-glycerate. Reaction R00024.
Step 2: 3-Phospho-D-glycerate <=> 3-Phospho-D-glyceroyl phosphate. ATP + 3-Phospho-D-glycerate <=> ADP + 3-Phospho-D-glyceroyl phosphate (R01512, EC 2.7.2.3). Catalysed by phosphoglycerate kinase: pgk (DIC78_14095).
Step 3: 3-Phospho-D-glyceroyl phosphate <=> D-Glyceraldehyde 3-phosphate. D-Glyceraldehyde 3-phosphate + Orthophosphate + NAD+ <=> 3-Phospho-D-glyceroyl phosphate + NADH + H+ (R01061, EC 1.2.1.12, 1.2.1.59). Catalysed by glyceraldehyde 3-phosphate dehydrogenase (phosphorylating): gap (DIC78_14090); glyceraldehyde-3-phosphate dehydrogenase (NAD(P)+) (phosphorylating): DIC78_17095. Alternatively: D-Glyceraldehyde 3-phosphate + Orthophosphate + NADP+ <=> 3-Phospho-D-glyceroyl phosphate + NADPH + H+ (R01063, EC 1.2.1.59). Catalysed by glyceraldehyde-3-phosphate dehydrogenase (NAD(P)+) (phosphorylating): DIC78_17095.
Step 4: D-Glyceraldehyde 3-phosphate <=> Glycerone phosphate (R01015, EC 5.3.1.1). Catalysed by triosephosphate isomerase (TIM): DIC78_14100.
Step 5: D-Glyceraldehyde 3-phosphate + Glycerone phosphate <=> D-Fructose 1,6-bisphosphate. Reaction R01068 (DIC78_12425), as in step 4 of reaction sequence 2.
Step 6: D-Fructose 1,6-bisphosphate <=> D-Fructose 6-phosphate. D-Fructose 1,6-bisphosphate + H2O <=> D-Fructose 6-phosphate + Orthophosphate (R00762, EC 3.1.3.11). Catalysed by fructose-1,6-bisphosphatase II: glpX (DIC78_12440); fructose-1,6-bisphosphatase III: DIC78_10850.
Step 7: D-Fructose 6-phosphate + D-Glyceraldehyde 3-phosphate <=> D-Erythrose 4-phosphate + D-Xylulose 5-phosphate. Reaction R01067 (tkt), as in step 1 of reaction sequence 3.
Step 8: D-Erythrose 4-phosphate + Glycerone phosphate <=> Sedoheptulose 1,7-bisphosphate. Sedoheptulose 1,7-bisphosphate <=> Glycerone phosphate + D-Erythrose 4-phosphate (R01829, EC 4.1.2.13). Catalysed by fructose-bisphosphate aldolase, class II: DIC78_12425.
Step 9: From the product of step 7: D-Erythrose 4-phosphate + D-Fructose 6-phosphate <=> Sedoheptulose 7-phosphate + D-Glyceraldehyde 3-phosphate. Reaction R08575 (fsa), as in step 2 of reaction sequence 3.
Step 10: From the product of step 8: Sedoheptulose 1,7-bisphosphate <=> Sedoheptulose 7-phosphate. Reaction R01845.
Step 11: Sedoheptulose 7-phosphate + D-Glyceraldehyde 3-phosphate <=> D-Ribose 5-phosphate + D-Xylulose 5-phosphate. Reaction R01641 (tkt), as in step 3 of reaction sequence 3.
Step 12: D-Ribose 5-phosphate <=> D-Ribulose 5-phosphate. Reaction R01056 (rpiB), as in step 5 of reaction sequence 3.
Step 13: From the product of step 11: D-Xylulose 5-phosphate <=> D-Ribulose 5-phosphate. Reaction R01529.
Step 14: D-Ribulose 5-phosphate <=> D-Ribulose 1,5-bisphosphate. Reaction R01523.

Reaction sequence 8 (genes listed for only part of it)
Step 1: beta-D-Glucose 6-phosphate <=> D-Glucono-1,5-lactone 6-phosphate. Reaction R02736 or R10907.
Step 2: D-Glucono-1,5-lactone 6-phosphate <=> 6-Phospho-D-gluconate. D-Glucono-1,5-lactone 6-phosphate + H2O <=> 6-Phospho-D-gluconate (R02035, EC 3.1.1.31). Catalysed by 6-phosphogluconolactonase: DIC78_02955.
Step 3: 6-Phospho-D-gluconate <=> D-Ribulose 5-phosphate. Reaction R01528 or R10221.
Step 4: D-Ribulose 5-phosphate <=> D-Xylulose 5-phosphate. Reaction R01529.
Step 5: From the product of step 3: D-Ribulose 5-phosphate <=> D-Ribose 5-phosphate. Reaction R01056 (rpiB), as in step 5 of reaction sequence 3.
Step 6: D-Ribose 5-phosphate + D-Xylulose 5-phosphate <=> Sedoheptulose 7-phosphate + D-Glyceraldehyde 3-phosphate. Reaction R01641 (tkt), as in step 3 of reaction sequence 3.
Step 7: Sedoheptulose 7-phosphate + D-Glyceraldehyde 3-phosphate <=> D-Erythrose 4-phosphate + D-Fructose 6-phosphate. Reaction R08575 (fsa), as in step 2 of reaction sequence 3.
Step 8: D-Erythrose 4-phosphate + D-Xylulose 5-phosphate <=> D-Fructose 6-phosphate + D-Glyceraldehyde 3-phosphate. Reaction R01067 (tkt), as in step 1 of reaction sequence 3.
Step 9: D-Fructose 6-phosphate <=> alpha-D-Glucose 6-phosphate. alpha-D-Glucose 6-phosphate <=> D-Fructose 6-phosphate (R13199, EC 5.3.1.9). Catalysed by glucose-6-phosphate isomerase: DIC78_15515.
Step 10: alpha-D-Glucose 6-phosphate <=> beta-D-Glucose 6-phosphate (R02739, EC 5.3.1.9). Catalysed by glucose-6-phosphate isomerase: DIC78_15515.

Further reactions
Acetyl-CoA <=> Malonyl-CoA. ATP + Acetyl-CoA + HCO3- <=> ADP + Orthophosphate + Malonyl-CoA (R00742, EC 6.4.1.2). Catalysed by acetyl-CoA carboxylase, biotin carboxylase subunit: DIC78_00045, accC (DIC78_19280); acetyl-CoA carboxylase carboxyl transferase subunit alpha: DIC78_17005; acetyl-CoA carboxylase carboxyl transferase subunit beta: DIC78_17000; acetyl-CoA carboxylase biotin carboxyl carrier protein: DIC78_00050, accB (DIC78_19275).
Propenoyl-CoA <=> Propanoyl-CoA. Propanoyl-CoA + NADP+ <=> Propenoyl-CoA + NADPH + H+ (R00919, EC 1.3.1.-). Catalysed by acrylyl-CoA reductase (NADPH): DIC78_04460.
Propanoyl-CoA <=> (S)-Methylmalonyl-CoA. ATP + Propanoyl-CoA + HCO3- <=> ADP + Orthophosphate + (S)-Methylmalonyl-CoA (R01859, EC 6.4.1.3). Catalysed by propionyl-CoA carboxylase beta subunit: DIC78_19495.
(S)-Methylmalonyl-CoA <=> (R)-Methylmalonyl-CoA. (R)-Methylmalonyl-CoA <=> (S)-Methylmalonyl-CoA (R02765, EC 5.1.99.1). Catalysed by methylmalonyl-CoA/ethylmalonyl-CoA epimerase: mce (DIC78_19490).
Crotonoyl-CoA <=> (S)-3-Hydroxybutanoyl-CoA. (S)-3-Hydroxybutanoyl-CoA <=> Crotonoyl-CoA + H2O (R03026, EC 4.2.1.17). Catalysed by enoyl-CoA hydratase: DIC78_17360.
(S)-3-Hydroxybutanoyl-CoA <=> Acetoacetyl-CoA. (S)-3-Hydroxybutanoyl-CoA + NAD+ <=> Acetoacetyl-CoA + NADH + H+ (R01975, EC 1.1.1.35). Catalysed by 3-hydroxyacyl-CoA dehydrogenase: DIC78_14745.
Acetoacetyl-CoA <=> Acetyl-CoA. 2 Acetyl-CoA <=> CoA + Acetoacetyl-CoA (R00238, EC 2.3.1.16, 2.3.1.9). Catalysed by acetyl-CoA C-acetyltransferase: DIC78_04445, DIC78_19370; acetyl-CoA acyltransferase: DIC78_14750.
Pyruvate <=> Oxaloacetate. ATP + Pyruvate + HCO3- <=> ADP + Orthophosphate + Oxaloacetate (R00344, EC 6.4.1.1). Catalysed by pyruvate carboxylase: pyc (DIC78_01970).
2-Oxoglutarate <=> Isocitrate. Isocitrate + NADP+ <=> 2-Oxoglutarate + CO2 + NADPH + H+ (R00267, EC 1.1.1.42). Catalysed by isocitrate dehydrogenase: DIC78_17040.
Isocitrate <=> cis-Aconitate. Isocitrate <=> cis-Aconitate + H2O (R01900, EC 4.2.1.3). Catalysed by aconitate hydratase: acnA.
cis-Aconitate <=> Citrate. Citrate <=> cis-Aconitate + H2O (R01325, EC 4.2.1.3). Catalysed by aconitate hydratase: acnA.
(2S)-Ethylmalonyl-CoA <=> (2R)-Ethylmalonyl-CoA (R09979, EC 5.1.99.1). Catalysed by methylmalonyl-CoA/ethylmalonyl-CoA epimerase: mce.
Oxaloacetate + Acetyl-CoA <=> Citrate. Citrate + CoA <=> Acetyl-CoA + H2O + Oxaloacetate (R00351, EC 2.3.3.1). Catalysed by citrate synthase: DIC78_04925, DIC78_17035, DIC78_19385.
Isocitrate <=> Oxalosuccinate. Isocitrate + NADP+ <=> Oxalosuccinate + NADPH + H+ (R01899, EC 1.1.1.42). Catalysed by isocitrate dehydrogenase: DIC78_17040.
Oxalosuccinate <=> 2-Oxoglutarate. Oxalosuccinate <=> 2-Oxoglutarate + CO2 (R00268, EC 1.1.1.42). Catalysed by isocitrate dehydrogenase: DIC78_17040.
2-Oxoglutarate <=> L-Glutamate. L-Glutamate + NADP+ + H2O <=> 2-Oxoglutarate + Ammonia + NADPH + H+ (R00248, EC 1.4.1.13). Catalysed by glutamate synthase (NADPH) small chain: DIC78_21440.
5-Aminopentanoate <=> 5-Oxopentanoate. 5-Aminopentanoate + 2-Oxoglutarate <=> 5-Oxopentanoate + L-Glutamate (R02274, EC 2.6.1.48). Catalysed by 4-aminobutyrate aminotransferase / (S)-3-amino-2-methylpropionate transaminase / 5-aminovalerate transaminase: DIC78_08010.
5-Oxopentanoate <=> Glutarate. 5-Oxopentanoate + NAD+ + H2O <=> Glutarate + NADH + H+ (R02401, EC 1.2.1.20). Catalysed by succinate-semialdehyde dehydrogenase / glutarate-semialdehyde dehydrogenase: DIC78_08005.
L-Lysine <=> D-Lysine (R00460, EC 5.1.1.10). Catalysed by amino-acid racemase: DIC78_13845.
Glycine <=> L-Serine. 5,10-Methylenetetrahydrofolate + Glycine + H2O <=> Tetrahydrofolate + L-Serine (R00945, EC 2.1.2.1). Catalysed by glycine hydroxymethyltransferase: DIC78_12535.
Hydroxypyruvate <=> D-Glycerate. D-Glycerate + NAD+ <=> Hydroxypyruvate + NADH + H+ (R01388, EC 1.1.1.81). Catalysed by glyoxylate/hydroxypyruvate/2-ketogluconate reductase: DIC78_13750.
D-Glycerate <=> 2-Phospho-D-glycerate. D-Glycerate + ATP <=> 2-Phospho-D-glycerate + ADP (R08572, EC 2.7.1.165). Catalysed by glycerate 2-kinase: DIC78_10910.
2-Phospho-D-glycerate <=> Phosphoenolpyruvate. 2-Phospho-D-glycerate <=> Phosphoenolpyruvate + H2O (R00658, EC 4.2.1.11). Catalysed by enolase 1/2/3: eno (DIC78_14110).
(3S)-3-Hydroxyadipyl-CoA <=> 3-Oxoadipyl-CoA. (3S)-3-Hydroxyadipyl-CoA + NAD+ <=> 3-Oxoadipyl-CoA + NADH + H+ (R06941, EC 1.1.1.157). Catalysed by 3-hydroxybutyryl-CoA dehydrogenase: DIC78_19375.
3-Oxoadipyl-CoA <=> Succinyl-CoA. Succinyl-CoA + Acetyl-CoA <=> CoA + 3-Oxoadipyl-CoA (R00829, EC 2.3.1.16). Catalysed by acetyl-CoA acyltransferase: DIC78_14750.
Acetate <=> Acetyl-CoA. ATP + Acetate + CoA <=> AMP + Diphosphate + Acetyl-CoA (R00235, EC 6.2.1.1). Catalysed by acetyl-CoA synthetase: DIC78_16745, DIC78_16815.
5,10-Methylenetetrahydrofolate <=> 5-Methyltetrahydrofolate. 5-Methyltetrahydrofolate + NAD+ <=> 5,10-Methylenetetrahydrofolate + NADH + H+ (R07168, EC 1.5.1.54). Catalysed by methionine synthase / methylenetetrahydrofolate reductase (NADH): DIC78_04095.
(2R)-O-Phospho-3-sulfolactate <=> (2R)-3-Sulfolactate. (2R)-O-Phospho-3-sulfolactate + H2O <=> (2R)-3-Sulfolactate + Orthophosphate (R05789, EC 3.1.3.71). Catalysed by 2-phosphosulfolactate phosphatase: DIC78_04130.
(2R)-3-Sulfolactate <=> 3-Sulfopyruvate. (2R)-3-Sulfolactate + NAD+ <=> 3-Sulfopyruvate + NADH + H+ (R07136, EC 1.1.1.37). Catalysed by malate dehydrogenase: mdh.
L-Aspartate <=> 4-Phospho-L-aspartate. ATP + L-Aspartate <=> ADP + 4-Phospho-L-aspartate (R00480, EC 2.7.2.4). Catalysed by aspartate kinase: DIC78_01005, DIC78_08065, DIC78_17395.
4-Phospho-L-aspartate <=> L-Aspartate 4-semialdehyde. L-Aspartate 4-semialdehyde + Orthophosphate + NADP+ <=> 4-Phospho-L-aspartate + NADPH + H+ (R02291, EC 1.2.1.11). Catalysed by aspartate-semialdehyde dehydrogenase: asd (DIC78_01010).
L-Ribulose 5-phosphate <=> D-Xylulose 5-phosphate (R05850, EC 5.1.3.4). Catalysed by L-ribulose-5-phosphate 4-epimerase: araD (DIC78_17220).
2-Dehydro-3-deoxy-6-phospho-D-gluconate <=> Pyruvate + D-Glyceraldehyde 3-phosphate. 2-Dehydro-3-deoxy-6-phospho-D-gluconate <=> D-Glyceraldehyde 3-phosphate + Pyruvate (R05605, EC 4.1.2.14). Catalysed by 2-dehydro-3-deoxyphosphogluconate aldolase / (4S)-4-hydroxy-2-oxoglutarate aldolase: DIC78_20435.
3-Oxopropanoate <=> Acetyl-CoA. 3-Oxopropanoate + CoA + NAD+ <=> Acetyl-CoA + CO2 + NADH + H+ (R00705, EC 1.2.1.18, 1.2.1.27). Catalysed by malonate-semialdehyde dehydrogenase (acetylating) / methylmalonate-semialdehyde dehydrogenase: mmsA (DIC78_11040).
3-Oxopropanoate <=> Acetyl-CoA. 3-Oxopropanoate + CoA + NADP+ <=> Acetyl-CoA + CO2 + NADPH + H+ (R00706, EC 1.2.1.18). Catalysed by malonate-semialdehyde dehydrogenase (acetylating) / methylmalonate-semialdehyde dehydrogenase: mmsA.
Oxaloacetate <=> Phosphoenolpyruvate. ATP + Oxaloacetate <=> ADP + Phosphoenolpyruvate + CO2 (R00341, EC 4.1.1.49). Catalysed by phosphoenolpyruvate carboxykinase (ATP): pckA (DIC78_16320).
Nitrate <=> Nitrite. Nitrate + Hydroquinone <=> Nitrite + Quinone + H2O (R09497, EC 1.7.5.1). Catalysed by nitrate reductase / nitrite oxidoreductase, beta subunit: narH; nitrate reductase gamma subunit: narI.
Acetaldehyde <=> Acetate. Acetaldehyde + NAD+ + H2O <=> Acetate + NADH + H+ (R00710, EC 1.2.1.3). Catalysed by aldehyde dehydrogenase (NAD+): DIC78_10975, DIC78_11990, DIC78_20950.
Glycolate <=> Glyoxylate. Glycolate + NADP+ <=> Glyoxylate + NADPH + H+ (R00465, EC 1.1.1.79). Catalysed by glyoxylate/hydroxypyruvate/2-ketogluconate reductase: DIC78_13750.
Glycolate <=> Glyoxylate. Glycolate + Oxygen <=> Glyoxylate + Hydrogen peroxide (R00475, EC 1.1.3.15). Catalysed by glycolate dehydrogenase FAD-linked subunit: glcD (DIC78_17285); glycolate dehydrogenase iron-sulfur subunit: DIC78_17280.
Glycolate <=> Glyoxylate. Glycolate + Acceptor <=> Glyoxylate + Reduced acceptor (R00476, EC 1.1.99.14). Catalysed by glycolate dehydrogenase FAD-linked subunit: glcD; glycolate dehydrogenase iron-sulfur subunit: DIC78_17280.
Pyruvate <=> Phosphoenolpyruvate. ATP + Pyruvate <=> ADP + Phosphoenolpyruvate (R00200, EC 2.7.1.40). Catalysed by pyruvate kinase: pyk (DIC78_17015).

This pathway is Microbial metabolism in diverse environments - Bacillus halotolerans.
KEGG pathway bht01120
Class: Pathway map
